Hyphomicrobium-nitrativorans (paromita98/RECONSTRUCTION-OF-GENOME-SCALE-METABOLIC-MODEL): L-leucine degradation III
Organism: Hyphomicrobium nitrativorans
21 reactions and 2 genes.

1. Ethanol:NAD+ oxidoreductase, EC 1.1.1.1
   NAD + Ethanol <=> H+ + NADH + Acetaldehyde  (cytosol)

2. Glycerol:NAD+ oxidoreductase, EC 1.1.1.1
   NAD + Glycerol <=> H+ + NADH + D-Glyceraldehyde  (cytosol)

3. L-Leucine:2-oxoglutarate aminotransferase, EC 2.6.1.42
   2-Oxoglutarate + L-Leucine <=> L-Glutamate + 4MOP  (cytosol)
   Genes: NC_022997_1_3575948_3575118

4. L-Valine:2-oxoglutarate aminotransferase, EC 2.6.1.42
   2-Oxoglutarate + L-Valine <=> L-Glutamate + 3-Methyl-2-oxobutanoate  (cytosol)
   Genes: NC_022997_1_3575948_3575118

5. L-Isoleucine:2-oxoglutarate aminotransferase, EC 2.6.1.42
   2-Oxoglutarate + L-Isoleucine <=> L-Glutamate + 3MOP  (cytosol)
   Genes: NC_022997_1_3575948_3575118

6. (3S)-3-Methyl-2-oxopentanoate carboxy-lyase, EC 4.1.1.72
   H+ + 3MOP => CO2 + 2-Methylbutanal  (cytosol)

7. Retinol:NAD+ oxidoreductase, EC 1.1.1.105
   NAD + Retinol <=> H+ + NADH + Retinal  (cytosol)
   Genes: NC_022997_1_3631641_3630841

8. Propane-1,3-diol:NAD+ 1-oxidoreductase, EC 1.1.1.1
   H+ + NADH + Propanal <=> NAD + Optal  (cytosol)

9. Phenylethylalcohol:NAD+ oxidoreductase, EC 1.1.1.1
   NAD + 2-phenylethanol <=> H+ + NADH + alpha-Tolualdehyde  (cytosol)

10. 4-Hydroxyphenylethanol:NAD+ oxidoreductase, EC 1.1.1.1
   NAD + Tyrosol <=> H+ + NADH + 4-Hydroxyphenylacetaldehyde  (cytosol)

11. rxn03282, EC 1.1.1.1
   NAD + 5beta-Cholestane-3alpha,7alpha,26-triol <=> H+ + NADH + 3alpha,7alpha-Dihydroxy-5beta-cholestan-26-al  (cytosol)

12. 3,4-Dihydroxyphenylethyleneglycol:NAD+ oxidoreductase, EC 1.1.1.1
   NAD + 3,4-Dihydroxyphenylethyleneglycol <=> H+ + NADH + 3,4-Dihydroxymandelaldehyde  (cytosol)

13. 3-Methylbutanol:NAD(P) oxidoreductase, EC 1.1.1.1
   NAD + Isoamyl alcohol <=> H+ + NADH + 3-Methylbutanal  (cytosol)

14. 1-hydroxymethylnaphthalene:NAD+ oxidoreductase, EC 1.1.1.1
   NAD + 1-Naphthalenemethanol <=> H+ + NADH + 1-Naphthaldehyde  (cytosol)

15. (2-naphthyl)methanol:NAD+ oxidoreductase, EC 1.1.1.1
   NAD + (2-Naphthyl)methanol <=> H+ + NADH + 2-Naphthaldehyde  (cytosol)

16. Trichloroethanol:NAD+ oxidoreductase, EC 1.1.1.1
   H+ + NADH + Chloral hydrate => H2O + NAD + Trichloroethanol  (cytosol)

17. alcophosphamide:NAD+ oxidoreductase, EC 1.1.1.1
   H+ + NADH + Aldophosphamide <=> NAD + Alcophosphamide  (cytosol)

18. 2-phenyl-1,3-propanediol monocarbamate:NAD+ oxidoreductase, EC 1.1.1.1
   NAD + 2-Phenyl-1,3-propanediol monocarbamate <=> H+ + NADH + 3-Carbamoyl-2-phenylpropionaldehyde  (cytosol)

19. 4-hydroxy-5-phenyltetrahydro-1,3-oxazin-2-one:NAD+ oxidoreductase, EC 1.1.1.1
   NAD + 4-Hydroxy-5-phenyltetrahydro-1,3-oxazin-2-one <=> H+ + NADH + 5-Phenyl-1,3-oxazinane-2,4-dione  (cytosol)

20. trans-3-Chloro-2-propene-1-ol:NAD+ oxidoreductase, EC 1.1.1.1
   NAD + trans-3-Chloro-2-propene-1-ol <=> H+ + NADH + 3-Chloroallyl aldehyde  (cytosol)

21. cis-3-Chloro-2-propene-1-ol:NAD+ oxidoreductase, EC 1.1.1.1
   NAD + cis-3-Chloro-2-propene-1-ol <=> H+ + NADH + cis-3-Chloroallyl aldehyde  (cytosol)